Transport, Golgi membrane in Yarrowia lipolytica
Subsystem of Genome-scale model of Yarrowia lipolytica W29 (yhong075-sketch/iyali26_gem), a genome-scale metabolic model of Yarrowia lipolytica. It holds 8 reactions and 1 gene.

- H2O [cytoplasm] <=> H2O [Golgi membrane]. H2O transport, cytoplasm-Golgi membrane, no gene assigned. Rhea 29667, 29668; MetaNetX MNXR98641.
- phosphate [cytoplasm] <=> phosphate [Golgi membrane]. phosphate transport, cytoplasm-Golgi membrane, no gene assigned. Rhea 32823, 32824; MetaNetX MNXR146072.
- H+_p+1 [cytoplasm] <=> H+_p+1 [Golgi membrane]. H+ transport, cytoplasm-Golgi membrane, no gene assigned. MetaNetX MNXR02.
- CO2 [cytoplasm] <=> CO2 [Golgi membrane]. carbon dioxide transport, cytoplasm-Golgi membrane, no gene assigned. Rhea 74891, 74892; MetaNetX MNXR96810.
- ATP [cytoplasm] <=> ATP [Golgi membrane]. ATP transport, cytoplasm-Golgi membrane, no gene assigned. Rhea 75687, 75688; MetaNetX MNXR96140.
- ADP [cytoplasm] <=> ADP [Golgi membrane]. ADP transport, cytoplasm-Golgi membrane, no gene assigned. Rhea 75783, 75784; MetaNetX MNXR95484.
- phosphatidyl-L-serine [cytoplasm] <=> phosphatidyl-L-serine [Golgi membrane]. phosphatidyl-L-serine transport, encoded by YALI1_E05004g [YALI1E05004g].
- phosphatidylethanolamine [cytoplasm] <=> phosphatidylethanolamine [Golgi membrane]. phosphatidylethanolamine transport, encoded by YALI1_E05004g [YALI1E05004g]. MetaNetX MNXR102504.